Valine, leucine, and isoleucine metabolism in an organism or community that the file does not name
Subsystem of SRR9205920.asm1 (Gibbons-Lab/2021_microbiome_course_data), a genome-scale metabolic model of an organism or community that the file does not name. It holds 19 reactions and 17 genes.
The model file names no subsystems; reactions are grouped by the subsystem or pathway that their identifiers have in BiGG, VMH, KEGG or MetaCyc, so a group may be only a fragment of its pathway.

1. L 3 aminoisobutyrate transaminase
   L-Alanine + (S)-Methylmalonate semialdehyde ⇌ L-3-Amino-isobutanoate + Pyruvate  (cytosol)
   Genes: k141_239_31

2. 2-aceto-2-hydroxybutanoate synthase, EC 2.2.1.6
   2-Oxobutanoate + H+ + Pyruvate → (S)-2-Aceto-2-hydroxybutanoate + CO2  (cytosol)
   Genes: k141_188_16 or k141_26_22 or (k141_188_16 and k141_26_22)
   Rhea 27654, 27655; KEGG R08648; MetaNetX MNXR95260

3. Ketol-acid reductoisomerase (2-Acetolactate), EC 1.1.1.86
   (S)-2-Aceto-2-hydroxybutanoate + H+ + Nicotinamide adenine dinucleotide phosphate - reduced ⇌ (R)-2,3-Dihydroxy-3-methylpentanoate + Nicotinamide adenine dinucleotide phosphate  (cytosol)
   Genes: k141_188_19
   Rhea 13493, 13494; MetaNetX MNXR100902

4. Dihydroxy-acid dehydratase (2,3-dihydroxy-3-methylpentanoate), EC 4.2.1.9
   (R)-2,3-Dihydroxy-3-methylpentanoate → (S)-3-Methyl-2-oxopentanoate + H2O  (cytosol)
   Genes: k141_188_15
   Rhea 27694, 27695; KEGG R05070; MetaNetX MNXR97359

5. Isoleucine transaminase, EC 2.6.1.42
   2-Oxoglutarate + L-Isoleucine ⇌ (S)-3-Methyl-2-oxopentanoate + L-Glutamate  (cytosol)
   Genes: k141_172_108
   Rhea 24801, 24802; KEGG R02199; MetaNetX MNXR96228

6. Leucine transaminase, EC 2.6.1.42, 2.6.1.6, 2.6.1.67
   2-Oxoglutarate + L-Leucine ⇌ 4-Methyl-2-oxopentanoate + L-Glutamate  (cytosol)
   Genes: k141_172_108
   Rhea 18321, 18322; KEGG R01090; MetaNetX MNXR96229

7. Valine transaminase, EC 2.6.1.42, 2.6.1.6
   2-Oxoglutarate + L-Valine ⇌ 3-Methyl-2-oxobutanoate + L-Glutamate  (cytosol)
   Genes: k141_169_21 or k141_172_108
   Rhea 24813, 24814; KEGG R01214; MetaNetX MNXR96230

8. 2-isopropylmalate synthase, EC 2.3.3.13
   3-Methyl-2-oxobutanoate + Acetyl-CoA + H2O → 3-Carboxy-3-hydroxy-4-methylpentanoate + Coenzyme A + H+  (cytosol)
   Genes: k141_0_44 or k141_0_47
   Rhea 21524, 21525; KEGG R01213; MetaNetX MNXR100879

9. 2-isopropylmalate hydratase, EC 4.2.1.33
   2-Isopropylmaleate + H2O ⇌ 3-Carboxy-3-hydroxy-4-methylpentanoate  (cytosol)
   Genes: k141_0_45 or k141_0_46 or (k141_0_45 and k141_0_46)
   Rhea 16293, 16294; KEGG R03968; MetaNetX MNXR100826

10. Acetolactate synthase, EC 2.2.1.6
   H+ + 2 Pyruvate → (S)-2-Acetolactate + CO2  (cytosol)
   Genes: k141_188_16 or k141_26_22 or (k141_188_16 and k141_26_22)
   Rhea 25249, 25250; KEGG R00226; MetaNetX MNXR95271

11. Ketol-acid reductoisomerase (2,3-dihydroxy-3-methylbutanoate), EC 1.1.1.383, 1.1.1.86
   (R)-2,3-Dihydroxy-3-methylbutanoate + Nicotinamide adenine dinucleotide phosphate ⇌ (S)-2-Acetolactate + H+ + Nicotinamide adenine dinucleotide phosphate - reduced  (cytosol)
   Genes: k141_188_19
   Rhea 22068, 22069; KEGG R04439; MetaNetX MNXR97523

12. Dihydroxy-acid dehydratase (2,3-dihydroxy-3-methylbutanoate), EC 4.2.1.9
   (R)-2,3-Dihydroxy-3-methylbutanoate → 3-Methyl-2-oxobutanoate + H2O  (cytosol)
   Genes: k141_188_15
   Rhea 24809, 24810; KEGG R04441; MetaNetX MNXR97358

13. IBHH
   2 methylbutyraldehyde + Nicotinamide adenine dinucleotide - reduced ⇌ H+ + Isobutanol + Nicotinamide adenine dinucleotide  (cytosol)
   Genes: k141_70_31

14. 3-isopropylmalate dehydrogenase, EC 1.1.1.85
   3-Carboxy-2-hydroxy-4-methylpentanoate + Nicotinamide adenine dinucleotide → 3-Carboxy-4-methyl-2-oxopentanoate + H+ + Nicotinamide adenine dinucleotide - reduced  (cytosol)
   Genes: k141_0_43 or k141_30_52
   Rhea 10892, 10893; KEGG R04426; MetaNetX MNXR100878

15. 2-Oxo-4-methyl-3-carboxypentanoate decarboxylation, EC 1.1.1.85
   3-Carboxy-4-methyl-2-oxopentanoate + H+ → 4-Methyl-2-oxopentanoate + CO2  (cytosol)
   Genes: k141_0_43 or k141_30_52 (can also be spontaneous)
   Rhea 25078, 25079; KEGG R01652; MetaNetX MNXR102180

16. 3-isopropylmalate dehydratase, EC 4.2.1.33
   3-Carboxy-2-hydroxy-4-methylpentanoate ⇌ 2-Isopropylmaleate + H2O  (cytosol)
   Genes: k141_0_45 or k141_0_46 or (k141_0_45 and k141_0_46)
   Rhea 10676, 10677; KEGG R04001; MetaNetX MNXR100827

17. Isovaleryl CoA synthetase
   3-Methylbutanoic acid + ATP + Coenzyme A → AMP + Isovaleryl-CoA + Diphosphate  (cytosol)
   Genes: k141_251_94

18. L-threonine deaminase, EC 4.3.1.19
   L-Threonine → 2-Oxobutanoate + Ammonium  (cytosol)
   Genes: k141_182_22 or k141_188_16 or k141_95_125
   Rhea 22108, 22109; KEGG R00996; MetaNetX MNXR104714

19. Isoleucine biosynthesi step i
   2-Oxobutanoate + Hydroxy ethyl Thiamin diphosphate → (S)-2-Aceto-2-hydroxybutanoate + Thiamine diphosphate  (cytosol)
   Genes: k141_188_16
   MetaNetX MNXR105294